AGORA2 Escherichia coli KTE211: Pyrimidine synthesis
Organism: Escherichia coli KTE211
23 reactions and 21 genes.

1. Carbamoyl-Phosphate Synthase (Glutamine-Hydrolysing), EC 6.3.5.5
   2 ATP + L-glutamine + Water + Bicarbonate => 2 ADP + Carbamoyl phosphate + L-glutamate + 2 proton + hydrogenphosphate  (cytosol)
   Genes: 1181757.3.540_4.peg or 1181757.3.541_1.peg

2. aspartate carbamoyltransferase, EC 2.1.3.2
   L-aspartate + Carbamoyl phosphate => N-Carbamoyl-L-aspartate + proton + hydrogenphosphate  (cytosol)
   Genes: 1181757.3.288_5.peg

3. Dihydroorotase, EC 3.5.2.3
   (S)-dihydroorotate + Water <=> N-Carbamoyl-L-aspartate + proton  (cytosol)
   Genes: 1181757.3.1675_6.peg

4. CTP Synthase (Glutamine), EC 6.3.4.2
   ATP + L-glutamine + Water + UTP => ADP + CTP + L-glutamate + 2 proton + hydrogenphosphate  (cytosol)
   Genes: 1181757.3.3345_19.peg

5. dihydoorotic acid dehydrogenase (quinone8), EC 1.3.5.2
   (S)-dihydroorotate + Ubiquinone-8 => Orotate + Ubiquinol-8  (cytosol)
   Genes: 1181757.3.1565_7.peg

6. Orotidine-5-phosphate pyrophosphate phosphoribosyltransferase, EC 2.4.2.10
   Orotate + 5-Phospho-alpha-D-ribose 1-diphosphate => Orotidine 5-phosphate + Diphosphate  (cytosol)
   Genes: 1181757.3.4395_13.peg

7. Orotidine-5-Phosphate Decarboxylase, EC 4.1.1.23
   proton + Orotidine 5-phosphate => Carbon dioxide + UMP  (cytosol)
   Genes: 1181757.3.1980_14.peg

8. dihydroorotic acid (menaquinone-8), EC 1.3.5.2
   (S)-dihydroorotate + Menaquinone 8 => Menaquinol 8 + Orotate  (cytosol)
   Genes: 1181757.3.1565_7.peg

9. Uridine Kinase (ATP:Uridine), EC 2.7.1.213, 2.7.1.48
   ATP + Uridine => ADP + proton + UMP  (cytosol)
   Genes: A15W_RS10215 or WP_001295424.1 or (WP_000808363.1 or A15W_RS07050)

10. cytidine kinase (dCTP:Cytidine), EC 2.7.1.48
   Cytidine + dCTP => CMP + dCDP + proton  (cytosol)
   Genes: A15W_RS10215 or (WP_000808363.1 or A15W_RS07050)

11. cytidine kinase (dUTP:Cytidine), EC 2.7.1.48
   Cytidine + dUTP => CMP + dUDP + proton  (cytosol)
   Genes: A15W_RS10215 or (A15W_RS07050 or WP_000808363.1)

12. cytidine kinase (dATP:Cytidine), EC 2.7.1.48
   Cytidine + dATP => CMP + dADP + proton  (cytosol)
   Genes: A15W_RS10215 or (WP_000808363.1 or A15W_RS07050)

13. cytidine kinase (dGTP:Cytidine), EC 2.7.1.48
   Cytidine + dGTP => CMP + dGDP + proton  (cytosol)
   Genes: A15W_RS10215 or (WP_000808363.1 or A15W_RS07050)

14. cytidine kinase (dTTP:Cytidine), EC 2.7.1.48
   Cytidine + dTTP => CMP + dTDP + proton  (cytosol)
   Genes: A15W_RS10215 or (A15W_RS07050 or WP_000808363.1)

15. uridine kinase (GTP:Uridine), EC 2.7.1.48
   GTP + Uridine => GDP + proton + UMP  (cytosol)
   Genes: A15W_RS10215 or WP_001295424.1 or (WP_000808363.1 or A15W_RS07050)

16. uridine kinase (ITP:Uridine), EC 2.7.1.48
   ITP(3-) + Uridine => proton + IDP(3-) + UMP  (cytosol)
   Genes: A15W_RS10215 or WP_001295424.1 or (WP_000808363.1 or A15W_RS07050)

17. uridine kinase (UTP:Uridine), EC 2.7.1.48
   Uridine + UTP => proton + UDP + UMP  (cytosol)
   Genes: A15W_RS10215 or (A15W_RS07050 or WP_000808363.1)

18. uridine kinase (dCTP:Uridine), EC 2.7.1.48
   dCTP + Uridine => dCDP + proton + UMP  (cytosol)
   Genes: A15W_RS10215 or (A15W_RS07050 or WP_000808363.1)

19. uridine kinase (dUTP:Uridine), EC 2.7.1.48
   dUTP + Uridine => dUDP + proton + UMP  (cytosol)
   Genes: A15W_RS10215 or (WP_000808363.1 or A15W_RS07050)

20. uridine kinase (dATP:Uridine), EC 2.7.1.48
   dATP + Uridine => dADP + proton + UMP  (cytosol)
   Genes: A15W_RS10215 or (WP_000808363.1 or A15W_RS07050)

21. uridine kinase (dGTP:Uridine), EC 2.7.1.48
   dGTP + Uridine => dGDP + proton + UMP  (cytosol)
   Genes: A15W_RS10215 or (WP_000808363.1 or A15W_RS07050)

22. uridine kinase (dTTP:Uridine), EC 2.7.1.48
   dTTP + Uridine => dTDP + proton + UMP  (cytosol)
   Genes: A15W_RS10215 or (WP_000808363.1 or A15W_RS07050)

23. yUMP synthetase, EC 4.2.1.70
   alpha-D-Ribose 5-phosphate + uracil <=> Water + Pseudouridine 5-phosphate  (cytosol)
   Genes: (A15W_RS09020 and A15W_RS04675) or ((WP_000846342.1 or A15W_RS14920) and A15W_RS20265 and A15W_RS09670 and A15W_RS13685 and A15W_RS07885 and A15W_RS14675)